Reactions with no subsystem in Parvimonas micra (metagenomic species pangenome msp_1234) (part 1 of 2)
Subsystem of Gut microbiome atlas model msp_1234, a genome-scale metabolic model of Parvimonas micra (metagenomic species pangenome msp_1234). It holds 376 reactions.

- 2 Melitose ⇌ Sucrose + 1F-alpha-D-Galactosylraffinose in the cytosol. Raffinose:raffinose alpha-D-galactosyltransferase (EC 2.4.1.166), no gene assigned.
- Phosphate + PPi → H2O + Triphosphate in the cytosol. Triphosphate phosphohydrolase (EC 3.6.1.25, 3.6.1.1), no gene assigned.
- AMP + H+ + Triphosphate ⇌ ADP + PPi in the cytosol. adenylate kinase (Inorganic triphosphate) (EC 2.7.4.3), no gene assigned.
- H2O + Adenosine 3-5-bisphosphate → Phosphate + AMP + H+ in the cytosol. Adenosine 3',5'-bisphosphate 3'(2')-phosphohydrolase (EC 3.1.3.7), no gene assigned.
- CoA + 2-Amino-acetoacetate → Acetyl-CoA + Glycine in the cytosol. Acetyl-CoA:glycine C-acetyltransferase (EC 2.3.1.29), no gene assigned.
- Acetyl-CoA + Maltose → CoA + Acetyl-maltose in the cytosol. Acetyl-CoA:maltose O-acetyltransferase (EC 2.3.1.79), no gene assigned.
- Acetyl-CoA + Bekanamycin → CoA + H+ + N6'-Acetylkanamycin-B in the cytosol. Acetyl-CoA:kanamycin-B N6'-acetyltransferase (EC 2.3.1.82), no gene assigned.
- Acetyl-CoA + beta-D-Galactoside → CoA + 6-Acetyl-beta-D-galactoside in the cytosol. Acyl-CoA:beta-D-galactoside 6-acetyltransferase (EC 2.3.1.18), no gene assigned.
- Acetyl-CoA + Carboxybiotin-carboxyl-carrier protein → Malonyl-CoA + Holo-[carboxylase] in the cytosol. Acetyl-CoA:carbon-dioxide ligase (ADP-forming) (EC 6.4.1.2), no gene assigned.
- 54.613 H2O + 59.98 ATP + 0.001787 NAD + 4.5e-05 NADH + 0.000335 NADPH + 0.000112 NADP + 0.000168 CoA + 0.01128 NH3 + 0.000223 FAD + 0.000223 Pyridoxal phosphate + 0.000223 S-Adenosyl-L-methionine + 0.000279 Acetyl-CoA + 0.2557 L-Glutamate + 0.000223 Heme + 0.003008 Mn2+ + 0.5953 Glycine + 0.003008 Zn2+ + 0.4991 L-Alanine + 0.2091 GTP + 0.3334 L-Lysine + 0.2342 L-Aspartate + 0.000223 GSH + 0.00376 Sulfate + 0.2874 L-Arginine + 0.1298 CTP + 0.2557 L-Glutamine + 0.2097 L-Serine + 0.000223 TPP + 0.003008 Cu2+ + 0.1493 L-Methionine + 0.1401 UTP + 0.004512 Ca2+ + 0.05523 L-Tryptophan + 0.18 L-Phenylalanine + 0.134 L-Tyrosine + 3.1e-05 Malonyl-CoA + 9.8e-05 Succinyl-CoA + 0.08899 L-Cysteine + 0.000223 Tetrahydrofolate + 0.004512 Cl- + 0.4378 L-Leucine + 0.02481 dATP + 0.03327 Putrescine + 0.0921 L-Histidine + 0.000223 5-10-Methylenetetrahydrofolate + 0.2148 L-Proline + 0.2342 L-Asparagine + 0.003008 Co2+ + 0.4119 L-Valine + 0.2465 L-Threonine + 0.000223 10-Formyltetrahydrofolate + 0.000223 Chorismate + 0.000223 Riboflavin + 0.02561 dGTP + 0.007519 Mg + 0.006744 Spermidine + 0.2823 L-Isoleucine + 0.000223 5-Methyltetrahydrofolate + 0.02561 dCTP + 0.02481 TTP + 0.000223 Siroheme + 5.5e-05 Bactoprenyl diphosphate + 0.006767 Fe2+ + 0.006767 fe3 + 0.001345 two linked disacharide tripeptide murein units (uncrosslinked, middle of chain) + 0.000605 two disacharide linked murein units, tripeptide crosslinked tetrapeptide (A2pm->D-ala) (middle of chain) + 0.005381 two linked disacharide tetrapeptide murein units (uncrosslinked, middle of chain) + 0.005448 two disacharide linked murein units, tetrapeptide corsslinked tetrapeptide (A2pm->D-ala) (middle of chain) + 0.000673 three disacharide linked murein units (tetrapeptide crosslinked tetrapeptide (A2pm->D-ala) & tetrapeptide corsslinked tetrapeptide (A2pm->D-ala)) (middle of chain) → 59.81 ADP + 58.8062 Phosphate + 0.7498 PPi + 59.81 H+ + Biomass in the cytosol. Biomass_Bacteria, no gene assigned.
- ATP + H2CO3 + Holo-[carboxylase] ⇌ ADP + Phosphate + H+ + Carboxybiotin-carboxyl-carrier protein in the cytosol. biotin-carboxyl-carrier-protein:carbon-dioxide ligase (ADP-forming) (EC 6.3.4.14), no gene assigned.
- Acetyl-CoA + D-Glucose → CoA + 6-Acetyl-D-glucose in the cytosol. D-glucose O-acetyltransferase (EC 2.3.1.79), no gene assigned.
- Acetyl-CoA + Spermidine → CoA + H+ + N8-Acetylspermidine in the cytosol. Spermidine acetyltransferase (N8) (EC 2.3.1.57), no gene assigned.
- 2 Acetyl-CoA + Spermine → 2 CoA + 2 H+ + N1,N12-Diacetylspermine in the cytosol. Spermidine acetyltransferase (spermine) (EC 2.3.1.57), no gene assigned.
- Acetyl-CoA + Histone-L-lysine → CoA + Acetylhistone in the cytosol. Acetyl-CoA:histone acetyltransferase (EC 2.3.1.48), no gene assigned.
- H2O + 4-Coumaroyl-CoA ⇌ Acetyl-CoA + p-Hydroxybenzaldehyde in the cytosol. Enoyl-CoA hydratase/aldolase, no gene assigned.
- H2O + NAD + CoA + 4-Coumaroyl-CoA ⇌ NADH + Acetyl-CoA + H+ + 4-hydroxybenoyl-CoA in the cytosol. 4-hydroxybenzoyl-CoA formation, no gene assigned.
- H2O + 4-hydroxybenoyl-CoA ⇌ CoA + H+ + 4-Hydroxybenzoate in the cytosol. 4-hydroxybenzoate formation, no gene assigned.
- NAD + 4-Hydroxy-benzylalcohol ⇌ NADH + H+ + p-Hydroxybenzaldehyde in the cytosol. 4-hydroxy-benzyl-alcohol dehydrogenase, no gene assigned.
- Glycine + Succinyl-CoA ⇌ CoA + 2-Amino-3-oxoadipate in the cytosol. Succinyl-CoA:glycine C-succinyl-transferase(decarboxylating) (EC 2.3.1.37), no gene assigned.
- H+ + 2-Amino-3-oxoadipate → CO2 + 5-Aminolevulinate in the cytosol. Succinyl-CoA:glycine C-succinyl-transferase(decarboxylating) (EC 2.3.1.37), no gene assigned.
- H2O + Glycodeoxycholate ⇌ Glycine + Deoxycholate in the cytosol. Glycodeoxycholate amidohydrolase (EC 3.5.1.24), no gene assigned.
- Glycine + Chenodeoxyglycocholoyl-CoA → CoA + H+ + Chenodeoxyglycocholate in the cytosol. Chenodeoxyglycocholoyl-CoA:glycine N-choloyltransferase (EC 2.3.1.65), no gene assigned.
- Glycine + H+ + Lipoamide ⇌ CO2 + S-aminomethyldihydrolipoamide in the cytosol. glycine-cleavage complex (lipoamide), mitochondrial (EC 1.4.4.2), no gene assigned.
- Tetrahydrofolate + S-aminomethyldihydrolipoamide ⇌ NH3 + 5-10-Methylenetetrahydrofolate + Dihydrolipoamide in the cytosol. glycine-cleavage system (lipoamide) irreversible, mitochondrial (EC 2.1.2.10), no gene assigned.
- 5-10-Methylenetetrahydrofolate + dUMP + FMNH2 ⇌ FMN + Tetrahydrofolate + dTMP in the cytosol. TMDSf (EC 2.1.1.45), no gene assigned.
- NAD + Tetrahydrofolate → NADH + 3 H+ + Folate in the cytosol. 5,6,7,8-Tetrahydrofolate:NAD+ oxidoreductase (EC 1.5.1.3), no gene assigned.
- NADP + Tetrahydrofolate → NADPH + 3 H+ + Folate in the cytosol. 5,6,7,8-Tetrahydrofolate:NADP+ oxidoreductase (EC 1.5.1.3), no gene assigned.
- NAD + Dihydrolipoamide ⇌ NADH + H+ + Lipoamide in the cytosol. Dihydrolipoamide:NAD+ oxidoreductase (EC 1.8.1.4), no gene assigned.
- Pyruvate + H+ + Lipoamide → CO2 + S-Acetyldihydrolipoamide in the cytosol. pyruvate:[dihydrolipoyllysine-residue (EC 1.2.4.1), no gene assigned.
- Phosphate + Glycine + 2 H+ + trdrd → H2O + NH3 + Acetylphosphate + trdox in the cytosol. acetyl-phosphate ammonia:thioredoxin disulfide (EC 1.21.4.2), no gene assigned.
- H2O + Methanamine + Acetylphosphate + trdox ⇌ Phosphate + 2 H+ + Sarcosine + trdrd in the cytosol. acetyl-phosphate methylamine:thioredoxin disulfide (EC 1.21.4.3), no gene assigned.
- H2S2O3 + O-Acetyl-L-serine + trdrd → Acetate + Sulfite + L-Cysteine + trdox in the cytosol. cysteine synthase (Thiosulfate) (EC 4.2.99.8, 2.5.1.47, 2.5.1.49), no gene assigned.
- Selenocysteine + O-Acetylhomoserine ⇌ Acetate + H+ + Selenocystathionine in the cytosol. O-Acetylhomoserine succinate-lyase (adding cysteine) (EC 2.5.1.48), no gene assigned.
- H2O + Selenocystathionine ⇌ NH3 + 2-Oxobutyrate + Selenocysteine in the cytosol. Selenocystathionine Lysteine-lyase (deaminating) (EC 4.4.1.1), no gene assigned.
- 2-Oxobutyrate + 2-Hydroxyethyl-ThPP → TPP + 2-Aceto-2-hydroxybutanoate in the cytosol. (S)-2-Aceto-2-hydroxybutanoate pyruvate-lyase (carboxylating) (EC 2.2.1.6), no gene assigned.
- TPP + ALCTT ⇌ Pyruvate + 2-Hydroxyethyl-ThPP in the cytosol. 2-Acetolactate pyruvate-lyase (carboxylating) (EC 2.2.1.6), no gene assigned.
- H2O + Cystathionine ⇌ NH3 + Pyruvate + Homocysteine in the cytosol. Cystathionine L-homocysteine-lyase (deaminating) (EC 4.4.1.8), no gene assigned.
- Pyruvate + H+ + Protein N-pros-phosphohistidine → Phosphoenolpyruvate + Protein histidine in the cytosol. Phosphoenolpyruvate:protein-L-histidine N-pros-phosphotransferase (EC 2.7.3.9), no gene assigned.
- Phosphoenolpyruvate + CDP → Pyruvate + CTP in the cytosol. CTP:pyruvate O2-phosphotransferase (EC 2.7.1.40), no gene assigned.
- H2O + Pyruvate + Glyceraldehyde3-phosphate → Phosphate + CO2 + 1-Deoxy-D-xylulose in the cytosol. Hypothetical enzyme, no gene assigned.
- L-Tyrosine + L-Cysteine + 1-Deoxy-D-xylulose → H2O + CO2 + NH3 + Pyruvate + 2 H+ + 4-Methyl-5--2-hydroxyethyl-thiazole + 4-Hydroxy-benzylalcohol in the cytosol. thiazole synthesis from xylulose, no gene assigned.
- Pyruvate + dCTP ⇌ Phosphoenolpyruvate + dCDP in the cytosol. rxn90004 (EC 2.7.1.40), no gene assigned.
- UDP + Phosphoenolpyruvate → Pyruvate + UTP in the cytosol. UTP:pyruvate O2-phosphotransferase (EC 2.7.1.40), no gene assigned.
- Pyruvate + TTP ⇌ Phosphoenolpyruvate + dTDP in the cytosol. rxn90005 (EC 2.7.1.40), no gene assigned.
- Phosphoenolpyruvate + IDP → Pyruvate + ITP in the cytosol. ITP:pyruvate O2-phosphotransferase (EC 2.7.1.40), no gene assigned.
- ITP + D-fructose-6-phosphate → IDP + D-fructose-1,6-bisphosphate in the cytosol. ITP:D-fructose-6-phosphate 1-phosphotransferase (EC 2.7.1.11), no gene assigned.
- AMP + ITP ⇌ ADP + IDP in the cytosol. adentylate kinase (ITP) (EC 2.7.4.3), no gene assigned.
- ITP + Sedoheptulose7-phosphate → IDP + Sedoheptulose 1,7-bisphosphate in the cytosol. ITP:Sedoheptulose 7-phosphate 1-phosphotransferase (EC 2.7.1.11), no gene assigned.
- UTP + D-fructose-6-phosphate → UDP + D-fructose-1,6-bisphosphate in the cytosol. UTP:D-fructose-6-phosphate 1-phosphotransferase (EC 2.7.1.11), no gene assigned.
- UTP + Sedoheptulose7-phosphate → UDP + Sedoheptulose 1,7-bisphosphate in the cytosol. UTP:Sedoheptulose 7-phosphate 1-phosphotransferase (EC 2.7.1.11), no gene assigned.
- UTP + flavodoxin (reduced) ⇌ H2O + dUTP + flavodoxin (oxidized) in the cytosol. ribonucleoside-triphosphate reductase (UTP) (flavodoxin), no gene assigned.
- ATP + flavodoxin (reduced) ⇌ H2O + dATP + flavodoxin (oxidized) in the cytosol. ribonucleoside-triphosphate reductase (ATP) (flavodoxin), no gene assigned.
- H+ + dATP + 3-Phosphoglycerate ⇌ dADP + 1,3-Bisphospho-D-glycerate in the cytosol. rxn90003 (EC 2.7.2.3), no gene assigned.
- H+ + 3-Phosphoglycerate + dGTP ⇌ 1,3-Bisphospho-D-glycerate + dGDP in the cytosol. rxn90002 (EC 2.7.2.3), no gene assigned.
- CTP + flavodoxin (reduced) ⇌ H2O + dCTP + flavodoxin (oxidized) in the cytosol. ribonucleoside-triphosphate reductase (CTP) (flavodoxin), no gene assigned.
- UTP + N-Acetyl-D-glucosamine1-phosphate ⇌ PPi + UDP-N-acetyl-D-galactosamine in the cytosol. UDP-N-acetylglucosamine diphosphorylase (EC 2.7.7.23), no gene assigned.
- UTP + Mevalonic acid → UDP + 5-phosphomevalonate in the cytosol. mevalonate kinase (utp) (EC 2.7.1.36), no gene assigned.
- CTP + D-fructose-6-phosphate → CDP + D-fructose-1,6-bisphosphate in the cytosol. CTP:D-fructose-6-phosphate 1-phosphotransferase (EC 2.7.1.11), no gene assigned.
- CTP + Sedoheptulose7-phosphate → CDP + Sedoheptulose 1,7-bisphosphate in the cytosol. CTP:Sedoheptulose 7-phosphate 1-phosphotransferase (EC 2.7.1.11), no gene assigned.
- CTP + 1,2-didodecanoyl-sn-glycerol 3-phosphate ⇌ PPi + CDP-1,2-didodecanoylglycerol in the cytosol. CDP-diacylglycerol synthetase (n-C12:0) (EC 2.7.7.41), no gene assigned.
- Glycerol-3-phosphate + CDP-1,2-didodecanoylglycerol ⇌ CMP + Phosphatidylglycerophosphate didodecanoyl in the cytosol. Phosphatidylglycerol synthase (n-C12:0) (EC 2.7.8.5), no gene assigned.
- CTP + 1,2-ditetradecanoyl-sn-glycerol 3-phosphate ⇌ PPi + CDP-1,2-ditetradecanoylglycerol in the cytosol. CDP-diacylglycerol synthetase (n-C14:0) (EC 2.7.7.41), no gene assigned.
- Glycerol-3-phosphate + CDP-1,2-ditetradecanoylglycerol ⇌ CMP + Phosphatidylglycerophosphate ditetradecanoyl in the cytosol. Phosphatidylglycerol synthase (n-C14:0) (EC 2.7.8.5), no gene assigned.
- CTP + 1,2-ditetradec-7-enoyl-sn-glycerol 3-phosphate ⇌ PPi + CDP-1,2-ditetradec-7-enoylglycerol in the cytosol. CDP-diacylglycerol synthetase (n-C14:1) (EC 2.7.7.41), no gene assigned.
- Glycerol-3-phosphate + CDP-1,2-ditetradec-7-enoylglycerol ⇌ CMP + Phosphatidylglycerophosphate ditetradec-7-enoyl in the cytosol. Phosphatidylglycerol synthase (n-C14:1) (EC 2.7.8.5), no gene assigned.
- CTP + 1,2-dihexadecanoyl-sn-glycerol 3-phosphate ⇌ PPi + CDP-1,2-dihexadecanoylglycerol in the cytosol. CDP-diacylglycerol synthetase (n-C16:0) (EC 2.7.7.41), no gene assigned.
- Glycerol-3-phosphate + CDP-1,2-dihexadecanoylglycerol → CMP + Phosphatidylglycerophosphate dihexadecanoyl in the cytosol. Phosphatidylglycerol synthase (n-C16:0) (EC 2.7.8.5), no gene assigned.
- CTP + 1,2-dihexadec-9-enoyl-sn-glycerol 3-phosphate ⇌ PPi + CDP-1,2-dihexadec-9-enoylglycerol in the cytosol. CDP-diacylglycerol synthetase (n-C16:1) (EC 2.7.7.41), no gene assigned.
- Glycerol-3-phosphate + CDP-1,2-dihexadec-9-enoylglycerol ⇌ CMP + Phosphatidylglycerophosphate dihexadec-9-enoyl in the cytosol. Phosphatidylglycerol synthase (n-C16:1) (EC 2.7.8.5), no gene assigned.
- CTP + 1,2-dioctadecanoyl-sn-glycerol 3-phosphate ⇌ PPi + CDP-1,2-dioctadecanoylglycerol in the cytosol. CDP-diacylglycerol synthetase (n-C18:0) (EC 2.7.7.41), no gene assigned.
- Glycerol-3-phosphate + CDP-1,2-dioctadecanoylglycerol ⇌ CMP + Phosphatidylglycerophosphate dioctadecanoyl in the cytosol. Phosphatidylglycerol synthase (n-C18:0) (EC 2.7.8.5), no gene assigned.
- CTP + 1,2-dioctadec-11-enoyl-sn-glycerol 3-phosphate ⇌ PPi + CDP-1,2-dioctadec-11-enoylglycerol in the cytosol. CDP-diacylglycerol synthetase (n-C18:1) (EC 2.7.7.41), no gene assigned.
- Glycerol-3-phosphate + CDP-1,2-dioctadec-11-enoylglycerol ⇌ CMP + Phosphatidylglycerophosphate dioctadec-11-enoyl in the cytosol. Phosphatidylglycerol synthase (n-C18:1) (EC 2.7.8.5), no gene assigned.
- CTP + L-Cysteine + 4-phosphopantothenate → Phosphate + H+ + CDP + (R)-4'-Phosphopantothenoyl-L-cysteine in the cytosol. phosphopantothenate-cysteine ligase (EC 6.3.2.5), no gene assigned.
- CTP + 1,2-diisoheptadecanoyl-sn-glycerol 3-phosphate ⇌ PPi + CDP-1,2-diisoheptadecanoylglycerol in the cytosol. isoheptadecanoyl-phosphatidate cytidylyltransferase (EC 2.7.7.41), no gene assigned.
- Glycerol-3-phosphate + CDP-1,2-diisoheptadecanoylglycerol → CMP + Diisoheptadecanoylphosphatidylglycerophosphate in the cytosol. isoheptadecanoyl-CDPdiacylglycerol:sn-glycerol-3-phosphate 3-phosphatidyltransferase (EC 2.7.8.5), no gene assigned.
- CTP + 1,2-dianteisoheptadecanoyl-sn-glycerol 3-phosphate ⇌ PPi + CDP-1,2-dianteisoheptadecanoylglycerol in the cytosol. anteisoheptadecanoyl-phosphatidate cytidylyltransferase (EC 2.7.7.41), no gene assigned.
- Glycerol-3-phosphate + CDP-1,2-dianteisoheptadecanoylglycerol → CMP + Dianteisoheptadecanoylphosphatidylglycerophosphate in the cytosol. anteisoheptadecanoyl-CDPdiacylglycerol:sn-glycerol-3-phosphate 3-phosphatidyltransferase (EC 2.7.8.5), no gene assigned.
- CTP + 1,2-diisotetradecanoyl-sn-glycerol 3-phosphate ⇌ PPi + CDP-1,2-diisotetradecanoylglycerol in the cytosol. isotetradecanoyl-phosphatidate cytidylyltransferase (EC 2.7.7.41), no gene assigned.
- Glycerol-3-phosphate + CDP-1,2-diisotetradecanoylglycerol → CMP + Diisotetradecanoylphosphatidylglycerophosphate in the cytosol. isotetradecanoyl-CDPdiacylglycerol:sn-glycerol-3-phosphate 3-phosphatidyltransferase (EC 2.7.8.5), no gene assigned.
- CTP + 1,2-diisopentadecanoyl-sn-glycerol 3-phosphate ⇌ PPi + CDP-1,2-diisopentadecanoylglycerol in the cytosol. isopentadecanoyl-phosphatidate cytidylyltransferase (EC 2.7.7.41), no gene assigned.
- Glycerol-3-phosphate + CDP-1,2-diisopentadecanoylglycerol → CMP + Diisopentadecanoylphosphatidylglycerophosphate in the cytosol. isopentadecanoyl-CDPdiacylglycerol:sn-glycerol-3-phosphate 3-phosphatidyltransferase (EC 2.7.8.5), no gene assigned.
- CTP + 1,2-dianteisopentadecanoyl-sn-glycerol 3-phosphate ⇌ PPi + CDP-1,2-dianteisopentadecanoylglycerol in the cytosol. anteisopentadecanoyl-phosphatidate cytidylyltransferase (EC 2.7.7.41), no gene assigned.
- Glycerol-3-phosphate + CDP-1,2-dianteisopentadecanoylglycerol → CMP + Dianteisopentadecanoylphosphatidylglycerophosphate in the cytosol. anteisopentadecanoyl-CDPdiacylglycerol:sn-glycerol-3-phosphate 3-phosphatidyltransferase (EC 2.7.8.5), no gene assigned.
- CTP + 1,2-diisohexadecanoyl-sn-glycerol 3-phosphate ⇌ PPi + CDP-1,2-diisohexadecanoylglycerol in the cytosol. isohexadecanoyl-phosphatidate cytidylyltransferase (EC 2.7.7.41), no gene assigned.
- Glycerol-3-phosphate + CDP-1,2-diisohexadecanoylglycerol → CMP + Diisohexadecanoylphosphatidylglycerophosphate in the cytosol. isohexadecanoyl-CDPdiacylglycerol:sn-glycerol-3-phosphate 3-phosphatidyltransferase (EC 2.7.8.5), no gene assigned.
- TPP + D-Xylulose5-phosphate ⇌ Glyceraldehyde3-phosphate + 2-(1,2-Dihydroxyethyl)-TPP in the cytosol. D-xylulose-5-phosphate:thiamin diphosphate (EC 2.2.1.1, 2.2.1.3), no gene assigned.
- TPP + Sedoheptulose7-phosphate ⇌ ribose-5-phosphate + 2-(1,2-Dihydroxyethyl)-TPP in the cytosol. D-Sedoheptulose-7-phosphate:thiamin diphosphate (EC 2.2.1.1), no gene assigned.
- 2 H2O + TPP → 2 Phosphate + 2 H+ + Thiamin in the cytosol. thiamin diphosphatase, extracellular (EC 3.1.3.2), no gene assigned.
- Succinate + Cystathionine ⇌ L-Cysteine + O-Succinyl-L-homoserine in the cytosol. O-Succinyl-L-homoserine succinate-lyase (adding cysteine) (EC 2.5.1.48, 4.2.99.9), no gene assigned.
- H2O + trdox + Peptide-L-methionine ⇌ trdrd + Peptide-L-methionine (S)-S-oxide in the cytosol. peptide-L-methionine:thioredoxin-disulfide S-oxidoreductase (EC 1.8.4.11), no gene assigned.
- trdrd + Ribonucleoside diphosphate → H2O + 2'-Deoxyribonucleoside diphosphate + trdox in the cytosol. 2'-Deoxyribonucleoside diphosphate:oxidized-thioredoxin (EC 1.17.4.1), no gene assigned.
- H2O + L-Methionine + trdox ⇌ trdrd + L-Methionine (S)-S-oxide in the cytosol. L-methionine:thioredoxin-disulfide S-oxidoreductase (EC 1.8.4.11, 1.8.4.13), no gene assigned.
- Ribonucleoside triphosphate + trdrd → H2O + 2'-Deoxyribonucleoside triphosphate + trdox in the cytosol. 2'-Deoxyribonucleoside triphosphate:oxydized-thioredoxin (EC 1.17.4.2), no gene assigned.
- H2O + trdox + Peptide-L-methionine ⇌ trdrd + Peptide-L-methionine (R)-S-oxide in the cytosol. peptide-methionine:thioredoxin-disulfide S-oxidoreductase (EC 1.8.4.12), no gene assigned.
- H2O + L-Methionine + trdox ⇌ trdrd + L-Methionine (R)-S-oxide in the cytosol. L-methionine:thioredoxin-disulfide S-oxidoreductase [L-methionine (EC 1.8.4.14), no gene assigned.
- Phosphate + 2 H+ + BET + trdrd → H2O + Acetylphosphate + (CH3)3N + trdox in the cytosol. acetyl-phosphate trimethylamine:thioredoxin disulfide (EC 1.21.4.4), no gene assigned.
- H2O + Taurodeoxycholate ⇌ Taurine + Deoxycholate in the cytosol. Taurodeoxycholate amidohydrolase (EC 3.5.1.24), no gene assigned.
- D-glucose-6-phosphate ⇌ D-fructose-6-phosphate in the cytosol. D-Glucose-6-phosphate ketol-isomerase (EC 5.3.1.9), no gene assigned.
- H2O + Glycerophosphodiester → Alcohol + Glycerol-3-phosphate in the cytosol. Glycerophosphodiester glycerophosphohydrolase (EC 3.1.4.46), no gene assigned.
- H2O + Alcohol + R-S-S-R → 2 RSH + ROOH in the cytosol. thiol-containing-reductant:hydroperoxide oxidoreductase (EC 1.11.1.15), no gene assigned.
- 2 RSH + ROOH ⇌ H2O + ROH + R-S-S-R in the cytosol. thiol-containing-reductant:hydroperoxide oxidoreductase (EC 1.11.1.15), no gene assigned.
- Glycerol-3-phosphate + 0.1 Palmitoyl-CoA + 0.03 strcoa + 0.03 Myristoyl-CoA + 0.07 fa11coa + 0.17 fa12coa + 0.01 fa1coa + 0.2 fa3coa + 0.34 fa4coa + 0.05 fa6coa ⇌ CoA + 0.01 1ag3p_BS in the cytosol. G3POA_BS (EC 2.3.1.15), no gene assigned.
- Glycerol-3-phosphate + 0.1 Palmitoyl-CoA + 0.03 strcoa + 0.03 Myristoyl-CoA + 0.07 Iso-C17:0 CoA + 0.17 Anteiso-C17:0 CoA + 0.01 Iso-C14:0 CoA + 0.2 Iso-C15:0 CoA + 0.34 Anteiso-C15:0 CoA + 0.05 Iso-C16:0 CoA ⇌ CoA + 0.01 1ag3p_BS in the cytosol. glycerol-3-phosphate O-acyltransferase (EC 2.3.1.15), no gene assigned.
- Glycerol-3-phosphate + Dodecanoyl-ACP → ACP + 1-dodecanoyl-sn-glycerol 3-phosphate in the cytosol. glycerol-3-phosphate acyltransferase (C12:0) (EC 2.3.1.15), no gene assigned.
- Tetradecenoyl-ACP + 1-tetradec-7-enoyl-sn-glycerol 3-phosphate ⇌ ACP + 1,2-ditetradec-7-enoyl-sn-glycerol 3-phosphate in the cytosol. 1-tetradec-7-enoyl-sn-glycerol 3-phosphate O-acyltransferase (n-C14:1) (EC 2.3.1.51), no gene assigned.
- Octadecenoyl-ACP + 1-octadec-11-enoyl-sn-glycerol 3-phosphate ⇌ ACP + 1,2-dioctadec-11-enoyl-sn-glycerol 3-phosphate in the cytosol. 1-octadec-7-enoyl-sn-glycerol 3-phosphate O-acyltransferase (n-C18:1) (EC 2.3.1.51), no gene assigned.
- Glycerol-3-phosphate + Tetradecenoyl-ACP ⇌ ACP + 1-tetradec-7-enoyl-sn-glycerol 3-phosphate in the cytosol. glycerol-3-phosphate acyltransferase (C14:1) (EC 2.3.1.15), no gene assigned.
- Glycerol-3-phosphate + Octadecenoyl-ACP ⇌ ACP + 1-octadec-11-enoyl-sn-glycerol 3-phosphate in the cytosol. glycerol-3-phosphate acyltransferase (C18:1) (EC 2.3.1.15), no gene assigned.
- H2O + 1-octadec-11-enoyl-sn-glycerol 3-phosphate → H+ + Glycerol-3-phosphate + octadecenoate in the cytosol. Lysophospholipase L1 (2-acylglycerophosphotidate, n-C18:1) (periplasm) (EC 3.1.1.5), no gene assigned.
- Glycerol-3-phosphate + Myristoyl-ACP → ACP + 1-tetradecanoyl-sn-glycerol 3-phosphate in the cytosol. glycerol-3-phosphate acyltransferase (C14:0) (EC 2.3.1.15), no gene assigned.
- Myristoyl-ACP + 1-tetradecanoyl-sn-glycerol 3-phosphate → ACP + 1,2-ditetradecanoyl-sn-glycerol 3-phosphate in the cytosol. 1-tetradecanoyl-sn-glycerol 3-phosphate O-acyltransferase (n-C14:0) (EC 2.3.1.51), no gene assigned.
- H2O + 1-tetradecanoyl-sn-glycerol 3-phosphate → H+ + Glycerol-3-phosphate + Myristic acid in the cytosol. Lysophospholipase L1 (2-acylglycerophosphotidate, n-C14:0) (periplasm) (EC 3.1.1.5), no gene assigned.
- Glycerol-3-phosphate + Palmitoyl-ACP → ACP + 1-hexadecanoyl-sn-glycerol 3-phosphate in the cytosol. glycerol-3-phosphate acyltransferase (C16:0) (EC 2.3.1.15), no gene assigned.
- Palmitoyl-ACP + 1-hexadecanoyl-sn-glycerol 3-phosphate → ACP + 1,2-dihexadecanoyl-sn-glycerol 3-phosphate in the cytosol. 1-hexadecanoyl-sn-glycerol 3-phosphate O-acyltransferase (n-C16:0) (EC 2.3.1.51), no gene assigned.
- H2O + 1-hexadecanoyl-sn-glycerol 3-phosphate → H+ + Glycerol-3-phosphate + Palmitate in the cytosol. Lysophospholipase L1 (2-acylglycerophosphotidate, n-C16:0) (periplasm) (EC 3.1.1.5), no gene assigned.
- Glycerol-3-phosphate + Hexadecenoyl-ACP → ACP + 1-hexadec-9-enoyl-sn-glycerol 3-phosphate in the cytosol. glycerol-3-phosphate acyltransferase (C16:1) (EC 2.3.1.15), no gene assigned.
- Hexadecenoyl-ACP + 1-hexadec-9-enoyl-sn-glycerol 3-phosphate → ACP + 1,2-dihexadec-9-enoyl-sn-glycerol 3-phosphate in the cytosol. 1-hexadec-7-enoyl-sn-glycerol 3-phosphate O-acyltransferase (n-C16:1) (EC 2.3.1.51), no gene assigned.
- H2O + 1-hexadec-9-enoyl-sn-glycerol 3-phosphate → H+ + Glycerol-3-phosphate + hexadecenoate in the cytosol. Lysophospholipase L1 (2-acylglycerophosphotidate, n-C16:1) (periplasm) (EC 3.1.1.5), no gene assigned.
- Glycerol-3-phosphate + Octadecanoyl-ACP → ACP + 1-octadecanoyl-sn-glycerol 3-phosphate in the cytosol. glycerol-3-phosphate acyltransferase (C18:0) (EC 2.3.1.15), no gene assigned.
- Octadecanoyl-ACP + 1-octadecanoyl-sn-glycerol 3-phosphate → ACP + 1,2-dioctadecanoyl-sn-glycerol 3-phosphate in the cytosol. 1-octadecanoyl-sn-glycerol 3-phosphate O-acyltransferase (n-C18:0) (EC 2.3.1.51), no gene assigned.
- H2O + 1-octadecanoyl-sn-glycerol 3-phosphate → H+ + Glycerol-3-phosphate + ocdca in the cytosol. Lysophospholipase L1 (2-acylglycerophosphotidate, n-C18:0) (periplasm) (EC 3.1.1.5), no gene assigned.
- Glycerol-3-phosphate + Palmitoyl-CoA → CoA + 1-hexadecanoyl-sn-glycerol 3-phosphate in the cytosol. palmitoyl-glycerol-3-phosphate O-acyltransferase (EC 2.3.1.15), no gene assigned.
- Palmitoyl-CoA + 1-hexadecanoyl-sn-glycerol 3-phosphate → CoA + 1,2-dihexadecanoyl-sn-glycerol 3-phosphate in the cytosol. palmitoyl-1-acylglycerol-3-phosphate O-acyltransferase (EC 2.3.1.51), no gene assigned.
- Glycerol-3-phosphate + Myristoyl-CoA → CoA + 1-tetradecanoyl-sn-glycerol 3-phosphate in the cytosol. myristoyl-glycerol-3-phosphate O-acyltransferase (EC 2.3.1.15), no gene assigned.
- Myristoyl-CoA + 1-tetradecanoyl-sn-glycerol 3-phosphate → CoA + 1,2-ditetradecanoyl-sn-glycerol 3-phosphate in the cytosol. myristoyl-1-acylglycerol-3-phosphate O-acyltransferase (EC 2.3.1.51), no gene assigned.
- Glycerol-3-phosphate + fa11coa → CoA + 1-isoheptadecanoyl-sn-glycerol 3-phosphate in the cytosol. isoheptadecanoyl-glycerol-3-phosphate O-acyltransferase (EC 2.3.1.15), no gene assigned.
- fa11coa + 1-isoheptadecanoyl-sn-glycerol 3-phosphate → CoA + 1,2-diisoheptadecanoyl-sn-glycerol 3-phosphate in the cytosol. isoheptadecanoyl-1-acylglycerol-3-phosphate O-acyltransferase (EC 2.3.1.51), no gene assigned.
- Glycerol-3-phosphate + fa12coa → CoA + 1-anteisoheptadecanoyl-sn-glycerol 3-phosphate in the cytosol. anteisoheptadecanoyl-glycerol-3-phosphate O-acyltransferase (EC 2.3.1.15), no gene assigned.
- fa12coa + 1-anteisoheptadecanoyl-sn-glycerol 3-phosphate → CoA + 1,2-dianteisoheptadecanoyl-sn-glycerol 3-phosphate in the cytosol. anteisoheptadecanoyl-1-acylglycerol-3-phosphate O-acyltransferase (EC 2.3.1.51), no gene assigned.
- Glycerol-3-phosphate + fa1coa → CoA + 1-isotetradecanoyl-sn-glycerol 3-phosphate in the cytosol. isotetradecanoyl-glycerol-3-phosphate O-acyltransferase (EC 2.3.1.15), no gene assigned.
- fa1coa + 1-isotetradecanoyl-sn-glycerol 3-phosphate → CoA + 1,2-diisotetradecanoyl-sn-glycerol 3-phosphate in the cytosol. isotetradecanoyl-1-acylglycerol-3-phosphate O-acyltransferase (EC 2.3.1.51), no gene assigned.
- Glycerol-3-phosphate + fa3coa → CoA + 1-isopentadecanoyl-sn-glycerol 3-phosphate in the cytosol. isopentadecanoyl-glycerol-3-phosphate O-acyltransferase (EC 2.3.1.15), no gene assigned.
- fa3coa + 1-isopentadecanoyl-sn-glycerol 3-phosphate → CoA + 1,2-diisopentadecanoyl-sn-glycerol 3-phosphate in the cytosol. isopentadecanoyl-1-acylglycerol-3-phosphate O-acyltransferase (EC 2.3.1.51), no gene assigned.
- Glycerol-3-phosphate + fa4coa → CoA + 1-anteisopentadecanoyl-sn-glycerol 3-phosphate in the cytosol. anteisopentadecanoyl-glycerol-3-phosphate O-acyltransferase (EC 2.3.1.15), no gene assigned.
- fa4coa + 1-anteisopentadecanoyl-sn-glycerol 3-phosphate → CoA + 1,2-dianteisopentadecanoyl-sn-glycerol 3-phosphate in the cytosol. anteisopentadecanoyl-1-acylglycerol-3-phosphate O-acyltransferase (EC 2.3.1.51), no gene assigned.
- Glycerol-3-phosphate + fa6coa → CoA + 1-isohexadecanoyl-sn-glycerol 3-phosphate in the cytosol. isohexadecanoyl-glycerol-3-phosphate O-acyltransferase (EC 2.3.1.15), no gene assigned.
- fa6coa + 1-isohexadecanoyl-sn-glycerol 3-phosphate → CoA + 1,2-diisohexadecanoyl-sn-glycerol 3-phosphate in the cytosol. isohexadecanoyl-1-acylglycerol-3-phosphate O-acyltransferase (EC 2.3.1.51), no gene assigned.
- ATP + CoA + H+ + ocdca → PPi + AMP + strcoa in the cytosol. fatty-acid-CoA ligase (octadecanoate transport via vectoral Co-A coupling) (EC 6.2.1.3), no gene assigned.
- strcoa + 1-octadecanoyl-sn-glycerol 3-phosphate → CoA + 1,2-dioctadecanoyl-sn-glycerol 3-phosphate in the cytosol. stearoyl-1-acylglycerol-3-phosphate O-acyltransferase (EC 2.3.1.51), no gene assigned.
- ATP + CoA + H+ + hexadecenoate → PPi + AMP + Hexadecenoyl-CoA in the cytosol. fatty-acid-CoA ligase (hexadecenoate transport via vectoral Co-A coupling) (EC 6.2.1.3), no gene assigned.
- ATP + CoA + H+ + octadecenoate → PPi + AMP + Octadecenoyl-CoA in the cytosol. fatty-acid-CoA ligase (octadecenoate transport via vectoral Co-A coupling) (EC 6.2.1.3), no gene assigned.
- H2O + 1-tetradec-7-enoyl-sn-glycerol 3-phosphate → H+ + Glycerol-3-phosphate + tetradecenoate in the cytosol. Lysophospholipase L1 (2-acylglycerophosphotidate, n-C14:1) (periplasm) (EC 3.1.1.5), no gene assigned.
- ATP + CoA + H+ + tetradecenoate → PPi + AMP + Tetradecenoyl-CoA in the cytosol. fatty-acid-CoA ligase (tetradecenoate transport via vectoral Co-A coupling) (EC 6.2.1.3), no gene assigned.
- Dodecanoyl-ACP + 1-dodecanoyl-sn-glycerol 3-phosphate → ACP + 1,2-didodecanoyl-sn-glycerol 3-phosphate in the cytosol. 1-tetradecanoyl-sn-glycerol 3-phosphate O-acyltransferase (n-C12:0) (EC 2.3.1.51), no gene assigned.
- H2O + 1-dodecanoyl-sn-glycerol 3-phosphate → H+ + Glycerol-3-phosphate + ddca in the cytosol. Lysophospholipase L1 (2-acylglycerophosphotidate, n-C12:0) (periplasm) (EC 3.1.1.5), no gene assigned.
- ATP + CoA + H+ + ddca → PPi + AMP + Lauroyl-CoA in the cytosol. fatty-acid-CoA ligase (dodecanoate transport via vectoral Co-A coupling) (EC 6.2.1.3), no gene assigned.
- H2O + sn-glycero-3-Phospho-1-inositol → Glycerol-3-phosphate + L-Inositol in the cytosol. sn-Glycero-3-phospho-1-inositol glycerophosphohydrolase (EC 3.1.4.44, 3.1.4.46), no gene assigned.
- H2O + S-Ribosylhomocysteine → D-Ribose + Homocysteine in the cytosol. S-(5-deoxy-D-ribos-5-yl)-L-homocysteine homocysteine-lyase (EC 4.4.1.21), no gene assigned.
- ATP + L-Glutamate + 10-Formyltetrahydrofolate → ADP + Phosphate + H+ + 10-Formyl-THF-L-glutamate in the cytosol. 10-Formyltetrahydrofolate:L-glutamate ligase (ADP-forming) (EC 6.3.2.12, 6.3.2.17), no gene assigned.
- ATP + L-Glutamate + 10-Formyl-THF-L-glutamate → ADP + Phosphate + H+ + 10-Formyl-THF-polyglutamate in the cytosol. 10-Formyltetrahydrofolyl L-glutamate:L-glutamate gamma-ligase (EC 6.3.2.17), no gene assigned.
- H2O + Pyrimidine 5'-nucleotide → 3 H+ + ribose-5-phosphate + Pyrimidine in the cytosol. Pyrimidine-5'-nucleotide phosphoribo(deoxyribo)hydrolase (EC 3.2.2.10), no gene assigned.
- Phosphate + H+ + Nebularine ⇌ Purine + Ribose 1-phosphate in the cytosol. Purine nucleoside:orthophosphate ribosyltransferase (EC 2.4.2.1), no gene assigned.
- H2O + 3-Lysolecithin → Carboxylic acid + H+ + Glycerophosphocholine in the cytosol. 2-Acyl-sn-glycero-3-phosphocholine acylhydrolase (EC 3.1.1.5), no gene assigned.
- H2O + D-O-Phosphoserine → Phosphate + H+ + D-Serine in the cytosol. D-O-Phosphoserine phosphohydrolase (EC 3.1.3.3), no gene assigned.
- H2O + NAD + 2-Propyn-1-al → NADH + 2 H+ + Propynoate in the cytosol. 2-Propyn-1-al:NAD+ oxidoreductase (EC 1.2.1.3), no gene assigned.
- dTDPglucose ⇌ dTDP-galactose in the cytosol. dTDPglucose 4-epimerase (EC 5.1.3.2), no gene assigned.
- H2O + 3'-Ribonucleotide → Phosphate + H+ + Ribonucleoside in the cytosol. 3'-Ribonucleotide phosphohydrolase (EC 3.1.3.6), no gene assigned.
- NADPH + O2 + H+ + N,N-Dimethylaniline → H2O + NADP + N,N-Dimethylaniline N-oxide in the cytosol. N,N-dimethylaniline,NADPH:oxygen oxidoreductase(N-oxide-forming) (EC 1.14.13.8), no gene assigned.
- H2O + 2',3'-Cyclic nucleotide → Nucleoside 3'-phosphate in the cytosol. Nucleoside-2',3'-cyclic-phosphate 3'-nucleotidohydrolase (EC 3.1.4.16), no gene assigned.
- NAD + (S,S)-2,3-Butanediol ⇌ NADH + H+ + (S)-Acetoin in the cytosol. (S,S)-Butane-2,3-diol:NAD+ oxidoreductase (EC 1.1.1.76), no gene assigned.
- 2 S-Adenosyl-L-methionine + 2 H+ + Uroporphyrin III ⇌ 2 S-Adenosyl-homocysteine + Sirohydrochlorin in the cytosol. S-Adenosyl-L-methionine:uroporphyrin-III C-methyltransferase (EC 2.1.1.107), no gene assigned.
- S-Adenosyl-L-methionine + Arsenite ⇌ S-Adenosyl-homocysteine + 2 H+ + Methylarsonate in the cytosol. S-adenosyl-L-methionine:arsenite As-methyltransferase (EC 2.1.1.137), no gene assigned.
- 2 S-Adenosyl-L-methionine + UroporphyrinogenIII ⇌ 2 S-Adenosyl-homocysteine + 4 H+ + Sirohydrochlorin in the cytosol. uroporphyrinogen methyltransferase (EC 2.1.1.107), no gene assigned.
- Fe2+ + Sirohydrochlorin ⇌ 2 H+ + Siroheme in the cytosol. sirohydrochlorin ferrochelatase, no gene assigned.
- H2O + Digalactosylceramide → Galactose + Cerebroside in the cytosol. Digalactosylceramide galactohydrolase (EC 3.2.1.22), no gene assigned.
- H2O + N-Acetylmuramoyl-Ala ⇌ L-Alanine + N-Acetyl-D-muramoate in the cytosol. N-Acetylmuramoyl-Ala amidohydrolase (EC 3.5.1.28), no gene assigned.
- H2O + N-Acetylmuramoyl-Ala ⇌ L-Alanine + N-Acetylmuramate in the cytosol. N-Acetylmuramoyl-Ala amidohydrolase (EC 3.5.1.28), no gene assigned.
- H2O + Globoside → N-Acetyl-D-chondrosamine + Trihexosylceramide in the cytosol. Trihexosylceramide N-acetylhexosaminohydrolase (EC 3.2.1.52), no gene assigned.
- 3-Phospho-D-erythronate ⇌ H2O + Phosphoenol-4-deoxy-3-tetrulosonate in the cytosol. 3-Phospho-D-erythronate hydro-lyase (EC 4.2.1.11), no gene assigned.
- H2O + 1-Alkenylglycerophosphocholine → H+ + Glycerophosphocholine + Alkenate in the cytosol. 1-(1-Alkenyl)-sn-glycero-3-phosphocholine acylhydrolase (EC 3.1.1.5), no gene assigned.
- O2 + Methane + MPTP → Methanol + 1-Methyl-4-phenyl-1,2,3,6-tetrahydropyridine N-oxide in the cytosol. 1-methyl-4-phenyl-1,2,3,6-tetrahydropyridine,NADPH:oxygen (EC 1.14.13.8), no gene assigned.
- H2O + ATP + Selenomethionine ⇌ Phosphate + PPi + Se-Adenosylselenomethionine in the cytosol. ATP:L-methione S-adenosyltransferase (EC 2.5.1.6), no gene assigned.
- NAD + 5beta-Cholestane-3alpha,7alpha,26-triol ⇌ NADH + H+ + 3alpha,7alpha-Dihydroxy-5beta-cholestan-26-al in the cytosol. rxn03282 (EC 1.1.1.1), no gene assigned.
- H2O + NAD + 3alpha,7alpha-Dihydroxy-5beta-cholestan-26-al → NADH + 2 H+ + 3alpha,7alpha-Dihydroxy-5beta-cholestanate in the cytosol. 3alpha,7alpha-Dihydroxy-5beta-cholestan-26-al:NAD+ oxidoreductase (EC 1.2.1.3), no gene assigned.
- ATP + NH3 + Undecaprenyl-diphospho-N-acetylmuramoyl--N-acetylglucosamine-L-ala-D-glu-meso-2-6-diaminopimeloyl-D-ala-D-ala → ADP + Phosphate + H+ + Undecaprenyl-diphospho-N-acetylmuramoyl-(N-acetylglucosamine)-L-alanyl-D-glutaminyl-meso-2,6-diaminopimeloyl-D-alanyl-D-alanine in the cytosol. Undecaprenyl-diphospho-N-acetylmuramoyl-(N-acetylglucosamine)- (EC 6.3.1.2), no gene assigned.
- H2O + GQ1 → Neu5Ac + GT1b in the cytosol. Acylneuraminyl hydrolase (EC 3.2.1.18), no gene assigned.
- H2O + GT1b → Neu5Ac + GD1b in the cytosol. rxn03467 (EC 3.2.1.18), no gene assigned.
- trans-3-Chloro-2-propene-1-ol → 2 H+ + 3-Chloroallyl aldehyde in the cytosol. rxn03548 (EC 1.1.1.1), no gene assigned.
- H2O + 3-Chloroallyl aldehyde → 3 H+ + cis-3-Chloroacrylic acid in the cytosol. ADPglucose:sn-glycerol-3-phosphate 2-beta-D-glucosyltransferase (EC 1.2.1.3), no gene assigned.
- cis-3-Chloro-2-propene-1-ol → 2 H+ + 3-Chloroallyl aldehyde in the cytosol. rxn03549 (EC 1.1.1.1), no gene assigned.
- H2O + 2-Hydroxy-5-methyl-cis,cis-muconic semialdehyde → Formate + H+ + 2-Oxohex-trans-4-enoate in the cytosol. 2-Hydroxy-5-methyl-cis,cis-muconic semialdehyde formylhydrolase (EC 3.7.1.9), no gene assigned.
- H2O + Formyl-L-methionyl peptide ⇌ Formate + H+ + Methionyl peptide in the cytosol. Formyl-L-methionyl peptide amidohydrolase (EC 3.5.1.88), no gene assigned.
- Isopentenyldiphosphate + all-trans-Hexaprenyl diphosphate → PPi + all-trans-Heptaprenyl diphosphate in the cytosol. trans-hexaprenyltranstransferase (EC 2.5.1.30), no gene assigned.
- Undecaprenylphosphate + UDP-N-acetylmuramoyl-L-alanyl-D-glutamyl-L-lysyl-D-alanyl-D-alanine ⇌ UMP + N-acetylmuramoyl-L-alanyl-D-glutamyl-L-lysyl-D-alanyl-D-alanine-diphosphoundecaprenol in the cytosol. UDPMurAc(oyl-L-Ala-D-gamma-Glu-L-Lys-D-Ala-D-Ala):undecaprenyl- (EC 2.7.8.13), no gene assigned.
- UDP-N-acetylglucosamine + N-acetylmuramoyl-L-alanyl-D-glutamyl-L-lysyl-D-alanyl-D-alanine-diphosphoundecaprenol ⇌ UDP + Undecaprenyl-diphospho-N-acetylmuramoyl-(N-acetylglucosamine)-L-alanyl-D-glutamyl-L-lysyl-D-alanyl-D-alanine in the cytosol. UDP-N-acetylglucosamine-N-acetylmuramyl-(pentapeptide)pyrophosphoryl-undecaprenol N-acetylglucosamine transferase (EC 2.4.1.227), no gene assigned.
- ATP + NH3 + Undecaprenyl-diphospho-N-acetylmuramoyl-(N-acetylglucosamine)-L-alanyl-D-glutamyl-L-lysyl-D-alanyl-D-alanine → ADP + Phosphate + H+ + Undecaprenyl-diphospho-N-acetylmuramoyl-(N-acetylglucosamine)-L-alanyl-D-glutaminyl-L-lysyl-D-alanyl-D-alanine in the cytosol. Undecaprenyl-diphospho-N-acetylmuramoyl-(N-acetylglucosamine)- (EC 6.3.1.2), no gene assigned.